Cysteine and methionine metabolism in Prochlorococcus marinus subsp. pastoris str. CCMP1986
Subsystem of Model Exported from COBRA Toolbox (Robaina/cgem_galapagos), a genome-scale metabolic model of Prochlorococcus marinus subsp. pastoris str. CCMP1986. It holds 19 reactions and 16 genes.

1. S-Adenosyl-L-homocysteine hydrolase (R00192)
   2 H2O + S-Adenosyl-L-homocysteine -> L-Homocysteine + Adenosine  (cytoplasm)
   Genes: COBRAProtein530

2. 5-Methyltetrahydrofolate:L-homocysteine S-methyltransferase (R00946)
   L-Homocysteine + 5-Methyltetrahydrofolate -> L-Methionine + Tetrahydrofolate  (cytoplasm)
   Genes: COBRAProtein313

3. ATP:L-methionine S-adenosyltransferase (R00177)
   H2O + ATP + L-Methionine -> Orthophosphate + Diphosphate + S-Adenosyl-L-methionine  (cytoplasm)
   Genes: COBRAProtein130

4. S-adenosyl-L-methionine carboxy-lyase [(5-deoxy-5-adenosyl)(3-aminopropyl)methylsulfonium-forming] (R00178)
   S-Adenosyl-L-methionine + H+ -> CO2 + S-Adenosylmethioninamine  (cytoplasm)
   Genes: COBRAProtein508

5. S-adenosylmethioninamine:putrescine 3-aminopropyltransferase (R01920)
   Putrescine + S-Adenosylmethioninamine -> H+ + 5-Methylthioadenosine + Spermidine  (cytoplasm)
   Genes: COBRAProtein550

6. S-methyl-5-thioadenosine:phosphate S-methyl-5-thio-alpha-D-ribosyl-transferase (R01402FAKE)
   5-Methylthioadenosine -> Adenine + S-Methyl-5-thio-D-ribose  (cytoplasm)
   Genes: COBRAProtein126

7. S-adenosylmethioninamine:spermidine 3-aminopropyltransferase (R02869)
   Spermidine + S-Adenosylmethioninamine -> H+ + 5-Methylthioadenosine + Spermine  (cytoplasm)
   Genes: COBRAProtein550

8. L-cystathionine L-homocysteine-lyase (R01286)
   H2O + L-Cystathionine <-> Ammonia + Pyruvate + L-Homocysteine  (cytoplasm)
   Genes: COBRAProtein162

9. O-acetyl-L-homoserine:hydrogen sulfide S-(3-amino-3-carboxypropyl)transferase (R01287)
   Acetate + L-Homocysteine -> Hydrogen sulfide + O-Acetyl-L-homoserine  (cytoplasm)
   Genes: COBRAProtein251

10. L-Cysteine hydrogen-sulfide-lyase (R00782)
   H2O + L-Cysteine <-> Ammonia + Pyruvate + Hydrogen sulfide  (cytoplasm)
   Genes: COBRAProtein63 and COBRAProtein162 and COBRAProtein318

11. O3-acetyl-L-serine:hydrogen-sulfide 2-amino-2-carboxyethyltransferase (R00897)
   Hydrogen sulfide + O-Acetyl-L-serine -> Acetate + L-Cysteine  (cytoplasm)
   Genes: COBRAProtein37 and COBRAProtein158 and COBRAProtein251

12. O-Acetyl-L-homoserine succinate-lyase (R03217)
   L-Cysteine + O-Acetyl-L-homoserine <-> Acetate + L-Cystathionine  (cytoplasm)
   Genes: COBRAProtein159 and COBRAProtein160

13. L-cystathionine cysteine-lyase (R08632)
   L-Cystathionine <-> L-Cysteine + 2-Aminobut-2-enoate  (cytoplasm)
   Genes: COBRAProtein160

14. 2-Aminobut-2-enoate aminohydrolase (R08637)
   H2O + 2-Aminobut-2-enoate <-> Ammonia + 2-Oxobutanoate  (cytoplasm)

15. L-cysteine:NAD+ oxidoreductase (R00892)
   NAD+ + 2 L-Cysteine <-> NADH + H+ + L-Cystine  (cytoplasm)

16. O4-succinyl-L-homoserine:hydrogen sulfide S-(3-amino-3-carboxypropyl)transferase (R01288)
   Hydrogen sulfide + O-Succinyl-L-homoserine -> Succinate + L-Homocysteine  (cytoplasm)
   Genes: COBRAProtein252

17. O-acetyl-L-homoserine acetate-lyase (L-homocysteine forming) (R02026)
   H+ + Thiosulfate + Thioredoxin + O-Acetyl-L-homoserine -> Acetate + Sulfite + L-Homocysteine + Thioredoxin disulfide  (cytoplasm)
   Genes: COBRAProtein159 and COBRAProtein160

18. acetyl-CoA:L-serine O-acetyltransferase (R00586)
   L-Serine + Acetyl_CoA <-> CoA + O-Acetyl-L-serine  (cytoplasm)
   Genes: COBRAProtein533

19. O-Succinyl-L-homoserine succinate-lyase (R00999)
   H2O + O-Succinyl-L-homoserine -> Ammonia + Succinate + 2-Oxobutanoate  (cytoplasm)
   Genes: COBRAProtein159 and COBRAProtein160